Reactions with no subsystem in Nitratiruptor sp. (strain SB155-2) (part 4 of 4)
Subsystem of Path2Models BMID000000140801, a genome-scale metabolic model of Nitratiruptor sp. (strain SB155-2). It holds 518 reactions and 294 genes.

reaction | equation | compartment | EC | gene rule | PMID
MNXR61807_i | H2O + protein polypeptide chain <=> a peptide | intracellular | 3.4.24.-, 3.4.24.55, 3.4.24.76, 3.4.24.77 | MetaCyc_GHA5_453_MONOMER or MetaCyc_GHA5_914_MONOMER | -
MNXR61783_i | oligopeptide <=> a peptide | intracellular | 3.4.21.83, 3.4.24.16, 3.4.24.70 | MetaCyc_GHA5_453_MONOMER or MetaCyc_GHA5_914_MONOMER or MetaCyc_GHA5_561_MONOMER | -
MNXR61806_i | H2O + peptidoglycan <=> N-acetylmuramate + a peptide | intracellular | 3.4.24.32, 3.5.1.28 | MetaCyc_GHA5_800_MONOMER | -
MNXR61786_i | H2O + a peptide with a leader sequence <=> a leader sequence + a peptide | intracellular | 3.4.21.89 | MetaCyc_GHA5_743_MONOMER | -
MNXR61739_i | H2O + a peptide <=> an L-amino acid + a peptide | intracellular | 3.4.11.1, 3.4.11.14, 3.4.11.16, 3.4.11.9, 3.4.16.5, 3.4.17.1, 3.4.17.18, 3.4.17.19 | MetaCyc_GHA5_737_MONOMER | -
MNXR36926_i | L-proline + an L-amino acid <=> a dipeptide with proline at carboxy terminal + H2O | intracellular | 3.4.13.9 | MetaCyc_GHA5_456_MONOMER | -
MNXR61809_i | H2O + a O-sialoglycoprotein <=> a peptide | intracellular | 3.4.24.57 | MetaCyc_GHA5_1708_MONOMER | -
MNXR22505_i | L-canavanine + fumarate(2-) <=> canavaninosuccinate | intracellular | 4.3.2.1 | MetaCyc_GHA5_690_MONOMER | -
MNXR64187_i | ADP + phosphate + succinyl-CoA <=> CoA + succinate(2-) + ATP | intracellular | 6.2.1.5 | MetaCyc_GHA5_877_MONOMER or MetaCyc_GHA5_878_MONOMER | -
MNXR444_i | H2O + cis-aconitate(3-) <=> D-threo-isocitrate(3-) | intracellular | 4.2.1.3 | MetaCyc_GHA5_867_MONOMER | -
RXN-14047 | citrate <=> D-threo-isocitrate(3-) | intracellular | - | MetaCyc_GHA5_867_MONOMER | -
MNXR56597_i: (R)-2-hydroxy-acid:acceptor 2-oxidoreductase | pyruvate + AH2 <=> (R)-lactate + an oxidized electron acceptor | intracellular | 1.1.99.6 | MetaCyc_GHA5_56_MONOMER or MetaCyc_GHA5_134_MONOMER | -
MNXR8314_i: ATP:nucleoside-diphosphate phosphotransferase | H(+) + ATP + ribonucleoside diphosphate <=> ribonucleoside triphosphate + ADP | intracellular | 2.7.4.6 | MetaCyc_GHA5_415_MONOMER | -
MNXR21031_i | (5-hydroxyindol-3-yl)acetaldehyde + L-cysteine zwitterion <=> 5-hydroxyindole thiazolidine carboxylate + H2O | intracellular | - | - | -
MNXR21811_i | 3 H2O + [DsrC] persulfide <=> HSO(3)(-) + a DsrC protein with an intramolecular disulfide bond | intracellular | 1.8.99.1 | - | -
MNXR23192_i | H(+) + HSO(3)(-) <=> HSO(3)(-) | intracellular | - | - | -
MNXR6217_i: 3-isopropylmalate dehydratase | (2S)-2-isopropylmalate(2-) <=> (2R,3S)-3-isopropylmalate(2-) | intracellular | 4.2.1.33 | NIS_1669 or NIS_0726 or MetaCyc_GHA5_761_MONOMER or MetaCyc_GHA5_1714_MONOMER | -
MNXR20373_i | H(+) + alpha-D-galactose 1-phosphate(2-) + ADP <=> ATP + alpha-D-galactose | intracellular | 2.7.1.6 | - | -
MNXR8754_i | beta-D-galactose <=> alpha-D-galactose | intracellular | 5.1.3.3, 5.1.3.- | - | -
MNXR24190_i | a 3' half-tRNA molecule with a hydroxyl on its 5' end <=> a ligated tRNA | intracellular | 6.5.1.- | MetaCyc_GHA5_1640_MONOMER | -
MNXR55552_i | H(+) + guanosine 3',5'-bis(diphosphate) + AMP <=> ATP + GDP(2-) | intracellular | 2.7.6.5 | MetaCyc_GHA5_797_MONOMER | -
MNXR63988_i | H2O + dGDP + an oxidized NrdH glutaredoxin-like protein <=> GDP(2-) + a reduced NrdH glutaredoxin-like protein | intracellular | 1.17.4.- | - | -
MNXR62119_i | CDP + an oxidized NrdH glutaredoxin-like protein <=> H2O + dCDP + a reduced NrdH glutaredoxin-like protein | intracellular | 1.17.4.- | - | -
MNXR63986_i | UDP + a reduced NrdH glutaredoxin-like protein <=> H2O + dUDP + an oxidized NrdH glutaredoxin-like protein | intracellular | 1.17.4.- | - | -
MNXR63987_i | H2O + dADP + an oxidized NrdH glutaredoxin-like protein <=> ADP + a reduced NrdH glutaredoxin-like protein | intracellular | 1.17.4.- | - | -
MNXR19648_i | an AP(apurinic or apyrimidinic) site created by glycosylic bond cleavage <=> AP site removed from DNA | intracellular | 3.1.21.2 | MetaCyc_GHA5_304_MONOMER | -
MNXR5507_i | H2O + cytidine <=> aldehydo-D-ribose + cytosine | intracellular | 3.2.2.- | - | -
MNXR6175_i | H2O + uridine <=> uracil + aldehydo-D-ribose | intracellular | 3.2.2.3 | - | -
MNXR20082_i | H2O + adenosine <=> adenine + aldehydo-D-ribose | intracellular | 3.2.2.7 | - | -
MNXR24255_i | beta-D-ribose <=> aldehydo-D-ribose | intracellular | - | - | -
MNXR24137_i | uracil + an AP(apurinic or apyrimidinic) site created by glycosylic bond cleavage <=> a DNA with uracil | intracellular | 3.2.2.27 | MetaCyc_GHA5_720_MONOMER | -
MNXR7342_i: Formyl-L-methionyl peptide amidohydrolase | H2O + formyl-L-methionyl peptide <=> H(+) + formate + methionyl peptide | intracellular | 3.5.1.88 | MetaCyc_GHA5_172_MONOMER | -
MNXR2834_i: GTP 7,8-8,9-dihydrolase | H2O + GTP <=> H(+) + formate + 7,8-dihydroneopterin 3'-triphosphate(4-) | intracellular | 3.5.4.16 | MetaCyc_GHA5_5_MONOMER or MetaCyc_GHA5_169_MONOMER | -
MNXR2552_i: glycinamide ribonucleotide transformylase | H(+) + N(2)-formyl-N(1)-(5-phospho-D-ribosyl)glycinamide(2-) + ADP + phosphate <=> ATP + formate + N(1)-(5-phospho-D-ribosyl)glycinamide(1-) | intracellular | 2.1.2.- | MetaCyc_GHA5_136_MONOMER | -
MNXR26369_i | H(+) + UDP-N-acetylmuramoyl-L-alanyl-gamma-D-glutamyl-L-lysyl-D-alanyl-D-alanine(3-) + ADP + phosphate <=> ATP + D-alanyl-D-alanine + UDP-N-acetylmuramoyl-L-alanyl-D-gamma-glutamyl-L-lysine(3-) | intracellular | 6.3.2.10 | MetaCyc_GHA5_1132_MONOMER | -
MNXR19655_i | DNA combined with exogenous DNA to form a recombinational junction <=> resolution of recombinational junction formation of two intact strands | intracellular | 3.1.22.4 | MetaCyc_GHA5_1910_MONOMER | -
MNXR19002_i: D-glycero-beta-D-manno-heptose-7-phosphate aldose-ketose-isomerase | sedoheptulose 7-phosphate(2-) <=> D-glycero-D-manno-heptose 7-phosphate | intracellular | 5.3.1.28 | MetaCyc_GHA5_1492_MONOMER | -
MNXR58824_i | H(+) + D-glycero-beta-D-manno-heptose 1,7-bisphosphate + ADP <=> D-glycero-D-manno-heptose 7-phosphate + ATP | intracellular | 2.7.1.167 | MetaCyc_GHA5_1493_MONOMER | -
RXN-14006 | S-methyl-5-thio-D-ribulose 1-phosphate(2-) <=> 1-methylthio-xylulose 5-phosphate: C6H11O7PS | intracellular | - | - | -
MNXR21182_i | 4 H2O + 2 a peptidoglycan dimer (mycobacteria) <=> H(+) + a peptidoglycan with D,D cross-links (mycobacteria) + 4 D-alanine zwitterion + ω, mono-trans,octa-cis-decaprenyl diphosphate | intracellular | - | MetaCyc_GHA5_1566_MONOMER | -
MNXR21181_i | 4 H2O + 2 a peptidoglycan dimer (mycobacteria) <=> H(+) + a peptidoglycan with L,D cross-links (mycobacteria) + 4 D-alanine zwitterion + ω, mono-trans,octa-cis-decaprenyl diphosphate | intracellular | - | - | -
MNXR21372_i | H(+) + ω, mono-trans,octa-cis-decaprenyl diphosphate + a peptidoglycan dimer (mycobacteria) <=> 2 N-acetylglucosamine--N-acetylmuramyl-(pentapeptide) pyrophosphoryl-decaprenol | intracellular | 2.4.1.- | MetaCyc_GHA5_821_MONOMER | -
MNXR62270_i | H(+) + N-acetylglucosamine--N-acetylmuramyl-(pentapeptide) pyrophosphoryl-decaprenol + UDP <=> N-acetylmuramoyl-pentapeptide-diphospho-decaprenol + UDP-N-acetyl-alpha-D-glucosamine(2-) | intracellular | 2.4.1.227 | MetaCyc_GHA5_1576_MONOMER | -
MNXR62269_i | UDP-N-acetylmuramoyl-L-alanyl-D-glutamyl-6-carboxy-L-lysyl-D-alanyl-D-alanine + trans,octacis-decaprenyl phosphate <=> N-acetylmuramoyl-pentapeptide-diphospho-decaprenol + UMP(2-) | intracellular | 2.7.8.- | MetaCyc_GHA5_332_MONOMER | -
MNXR61617_i | UMP(2-) + α-D-galactosyl-diphosphoundecaprenol <=> ditrans,octacis-undecaprenyl phosphate + UDP-alpha-D-galactose | intracellular | 2.7.8.6 | MetaCyc_GHA5_1289_MONOMER | -
MNXR37391_i | ditrans,octacis-undecaprenyl phosphate + UDP-N-acetylmuramoyl-L-alanyl-γ-D-glutamyl-L-lysyl-D-alanine <=> N-acetylmuramoyl-L-alanyl-γ-D-glutamyl-L-lysyl- D-alanyl-diphosphoundecaprenol + UMP(2-) | intracellular | 2.7.8.13 | MetaCyc_GHA5_332_MONOMER | -
MNXR62354_i | H(+) + N-acetylmuramoyl-L-alanyl-D-glutamyl-L-lysyl-D-alanine-diphosphoundecaprenyl-N-acetylglucosamine + UDP <=> N-acetylmuramoyl-L-alanyl-γ-D-glutamyl-L-lysyl- D-alanyl-diphosphoundecaprenol + UDP-N-acetyl-alpha-D-glucosamine(2-) | intracellular | 2.4.1.227 | MetaCyc_GHA5_1576_MONOMER | -
MNXR36198_i | UDP-N-acetylmuramoyl-L-alanyl-gamma-D-glutamyl-L-lysyl-D-alanyl-D-alanine(3-) + ditrans,octacis-undecaprenyl phosphate <=> undecaprenyldiphosphonato-N-acetylmuramoyl-L-alanyl-D-gamma-glutamyl-L-lysyl-D-alanyl-D-alanine + UMP(2-) | intracellular | 2.7.8.13 | MetaCyc_GHA5_332_MONOMER | -
MNXR62348_i | a peptidoglycan dimer (meso-diaminopimelate containing) + 2 H2O <=> a peptidoglycan with D,D cross-links (meso-diaminopimelate containing) + 2 D-alanine zwitterion + Undecaprenyl diphosphate | intracellular | 3.4.16.4 | MetaCyc_GHA5_821_MONOMER | -
MNXR62355_i | H(+) + a peptidoglycan dimer (tetrapeptide) + Undecaprenyl diphosphate <=> 2 N-acetylmuramoyl-L-alanyl-D-isoglutaminyl-N-(β-D-asparaginyl)-L-lysyl-D-alanine-diphosphoundecaprenyl-N-acetylglucosamine | intracellular | 2.4.1.129 | MetaCyc_GHA5_821_MONOMER | -
MNXR62357_i | H(+) + a peptidoglycan dimer (E. faeciums) + Undecaprenyl diphosphate <=> 2 N-acetylmuramoyl-L-alanyl-D-isoglutaminyl-N-(β-D-asparaginyl)-L-lysyl-D-alanyl-D-alanine-diphosphoundecaprenyl-N-acetylglucosamine | intracellular | 2.4.1.129 | MetaCyc_GHA5_821_MONOMER | -
MNXR63920_i | H(+) + a peptidoglycan dimer (meso-diaminopimelate containing) + Undecaprenyl diphosphate <=> 2 N-acetylmuramoyl-L-alanyl-D-glutamyl-meso-2,6-diaminopimelyl-D-alanyl-D-alanine-diphosphoundecaprenyl-N-acetylglucosamine | intracellular | 2.4.1.129 | MetaCyc_GHA5_821_MONOMER | -
MNXR61525_i | undecaprenyldiphosphonato-N-acetyl-(N-acetylglucosaminyl)muramoyl-L-alanyl-gamma-D-glutamyl-L-lysyl-D-alanyl-D-alanine + peptidoglycan <=> peptidoglycan + Undecaprenyl diphosphate | intracellular | 2.4.1.129 | MetaCyc_GHA5_821_MONOMER | -
MNXR62347_i | H(+) + a peptidoglycan dimer (S. aureus) + Undecaprenyl diphosphate <=> 2 undecaprenyldiphospho-N-acetyl-(N-acetylglucosaminyl)muramoyl-L-alanyl-D-isoglutaminyl-(glycyl)5-L-lysyl-D-alanyl-D-alanine | intracellular | 2.4.1.129 | MetaCyc_GHA5_821_MONOMER | -
MNXR24206_i | an insertion sequence element IS30 <=> an insertion sequence IS30 with integrated transposon | intracellular | 2.7.7.- | MetaCyc_GHA5_779_MONOMER or MetaCyc_GHA5_780_MONOMER or MetaCyc_GHA5_1011_MONOMER or MetaCyc_GHA5_1285_MONOMER or MetaCyc_GHA5_1286_MONOMER | -
MNXR56429_i | H(+) + serine zwitterion + phosphate <=> H(+) + O-phosphonatooxyserine(2-) + H2O | intracellular | 3.1.3.3 | MetaCyc_GHA5_1352_MONOMER | -
MNXR300_i: D-arabinose-5-phosphate aldose-ketose-isomerase | D-arabinose 5-phosphate <=> D-ribulose 5-phosphate(2-) | intracellular | 5.3.1.13 | MetaCyc_GHA5_63_MONOMER | -
MNXR20666_i | H2O + a protein-L-tyrosine phosphate <=> a [protein]-L-tyrosine + phosphate | intracellular | 3.1.3.48 | MetaCyc_GHA5_29_MONOMER | -
MNXR24324_i | AMP + RNase II substrate with no poly-A tail <=> RNase II poly-A substrate mRNA | intracellular | 3.1.13.1 | MetaCyc_GHA5_1201_MONOMER | -
MNXR61838_i | ATP + double-stranded DNA <=> a negatively supercoiled DNA + ADP + phosphate | intracellular | 5.99.1.3 | MetaCyc_GHA5_515_MONOMER or MetaCyc_GHA5_3_MONOMER | -
MNXR20040_i | a negatively supercoiled DNA <=> a relaxed DNA | intracellular | 5.99.1.2 | MetaCyc_GHA5_1696_MONOMER | -
MNXR63669_i | limit dextrin <=> a limit dextrin with short branches | intracellular | 2.4.1.25 | MetaCyc_GHA5_979_MONOMER | -
MNXR19762_i | beta-D-glucose + a debranched limit dextrin <=> a limit dextrin with short branches + H2O | intracellular | 3.2.1.33 | - | -
MNXR14470_i | H2O + nigerose <=> 2 alpha-D-glucose | intracellular | 3.2.1.-, 3.2.1.20, 3.2.1.3 | MetaCyc_GHA5_980_MONOMER | -
MNXR63885_i | phosphate + alpha-D-glucose <=> alpha-D-glucose 1-phosphate(2-) + alpha-D-glucose | intracellular | 2.4.1.1 | MetaCyc_GHA5_983_MONOMER or MetaCyc_GHA5_986_MONOMER | -
MNXR22483_i | a long-linear glucan + alpha-D-glucose <=> a short glucan | intracellular | 2.4.1.25 | MetaCyc_GHA5_979_MONOMER | -
MNXR62566_i | linear maltodextrin + alpha-D-glucose <=> linear maltodextrin + beta-maltose | intracellular | 2.4.1.25 | MetaCyc_GHA5_979_MONOMER | -
MNXR59286_i: 1,4-alpha-D-Glucan:orthophosphate alpha-D-glucosyltransferase | linear maltodextrin + phosphate <=> linear maltodextrin + alpha-D-glucose 1-phosphate(2-) | intracellular | 2.4.1.1 | MetaCyc_GHA5_983_MONOMER or MetaCyc_GHA5_986_MONOMER | -
MNXR37629_i | a long-linear glucan + phosphate <=> a long-linear glucan + alpha-D-glucose 1-phosphate(2-) | intracellular | 2.4.1.1 | MetaCyc_GHA5_983_MONOMER or MetaCyc_GHA5_986_MONOMER | -
MNXR37145_i | alpha-maltotetraose + alpha-D-glucose 1-phosphate(2-) <=> glycogen + phosphate | intracellular | 2.4.1.1 | MetaCyc_GHA5_983_MONOMER or MetaCyc_GHA5_986_MONOMER | -
MNXR61973_i | limit dextrin + alpha-D-glucose 1-phosphate(2-) <=> glycogen + phosphate | intracellular | 2.4.1.1 | MetaCyc_GHA5_983_MONOMER or MetaCyc_GHA5_986_MONOMER | -
MNXR22897_i | glycogen <=> a glucosylated glycogenin | intracellular | 2.4.1.18 | MetaCyc_GHA5_975_MONOMER | -
MNXR61970_i | alpha-D-glucose <=> glycogen | intracellular | 2.4.1.18 | MetaCyc_GHA5_975_MONOMER | -
MNXR37839_i | alpha-D-glucose 1-phosphate(2-) <=> a debranched limit dextrin + phosphate | intracellular | 2.4.1.1 | MetaCyc_GHA5_983_MONOMER or MetaCyc_GHA5_986_MONOMER | -
MNXR63884_i | H2O + limit dextrin <=> alpha-maltotetraose + a debranched limit dextrin | intracellular | 3.2.1.33 | - | -
MNXR39737_i | alpha-maltotriose + alpha-D-glucose 1-phosphate(2-) <=> alpha-maltotetraose + phosphate | intracellular | 2.4.1.1 | MetaCyc_GHA5_983_MONOMER or MetaCyc_GHA5_986_MONOMER | -
MNXR39730_i | beta-D-glucose + alpha-maltotetraose <=> alpha-maltotriose + beta-maltose | intracellular | 2.4.1.25 | MetaCyc_GHA5_979_MONOMER | -
MNXR39720_i | H2O + alpha-maltotriose <=> beta-maltose + alpha-D-glucose | intracellular | 3.2.1.20 | - | -
MNXR61972_i | ADP + alpha-D-glucose <=> ADP-D-glucose + alpha-D-glucose | intracellular | 2.4.1.21 | MetaCyc_GHA5_976_MONOMER | -
MNXR63373_i | alpha-D-glucose <=> starch | intracellular | 2.4.1.18 | MetaCyc_GHA5_975_MONOMER | -
MNXR62592_i | alpha-maltotriose + glucan <=> D-glucopyranose + glucan | intracellular | 2.4.1.25 | MetaCyc_GHA5_979_MONOMER | -
MNXR37560_i | a linear malto-oligosaccharide + phosphate <=> a linear malto-oligosaccharide + alpha-D-glucose 1-phosphate(2-) | intracellular | 2.4.1.1 | MetaCyc_GHA5_983_MONOMER or MetaCyc_GHA5_986_MONOMER | -
MNXR37313_i | beta-D-glucose 1-phosphate(2-) <=> alpha-D-glucose 1-phosphate(2-) | intracellular | - | - | -
MNXR49662_i | cellodextrin <=> cellulose + H2O | intracellular | 3.2.1.4 | MetaCyc_GHA5_980_MONOMER | -
MNXR12826_i | H2O + folate <=> 4-\{[(2-amino-4-hydroxypteridin-6-yl)methyl]amino\}benzoate + glutamate(1-) | intracellular | 3.4.17.11 | MetaCyc_GHA5_929_MONOMER | -
MNXR24217_i | a peptidoglycan polymer <=> a peptidoglycan polymer with GlcNAc end + a peptidoglycan polymer with 1,6-anhydromuropeptide end | intracellular | 3.2.1.- | MetaCyc_GHA5_812_MONOMER or MetaCyc_GHA5_836_MONOMER | -
MNXR63326_i | H2O + 1D-myo-inositol (2) monophosphate <=> myo-inositol + phosphate | intracellular | - | - | -
MNXR37344_i | H2O + myo-inositol monophosphate <=> myo-inositol + phosphate | intracellular | 3.1.3.25 | MetaCyc_GHA5_1760_MONOMER | -
MNXR58022_i | H2O + 1D-myo-inositol 6-phosphate(2-) <=> myo-inositol + phosphate | intracellular | 3.1.3.25 | - | -
MNXR62244_i | myo-inositol + phosphate <=> 1D-myo-inositol (5)-monophosphate + H2O | intracellular | 3.1.3.25 | - | -
MNXR2316_i | (6R)-5,10-methenyltetrahydrofolate + ADP + phosphate <=> (6S)-5-formyltetrahydrofolate(2-) + ATP | intracellular | 6.3.3.2 | - | -
MNXR24228_i | GlcNAc-1,6-anhMurNAc-L-Ala-γ-D-Glu-DAP-D-Ala + H2O <=> N-acetyl-β-D-glucosamine(anhydrous)-N-acetylmuramate + L-alanyl-gamma-D-glutamyl-meso-diaminopimelate-D-alanine | intracellular | 3.5.1.28 | MetaCyc_GHA5_800_MONOMER | -
MNXR62102_i | ATP + cob(I)yrinate a,c-diamide <=> adenosylcob(III)yrinate a,c-diamide + triphosphate(4-) | intracellular | 2.5.1.17 | MetaCyc_GHA5_580_MONOMER | -
MNXR20037_i | a cis-Δ3-decenoyl-[acp] <=> a trans-Δ2-decenoyl-[acp] | intracellular | 5.3.3.14 | - | -
MNXR63873_i | single-stranded DNA <=> a short RNA Segment | intracellular | 2.7.7.- | MetaCyc_GHA5_224_MONOMER | -
MNXR59120_i: Phosphoprotein phosphohydrolase | H2O + a phosphoprotein <=> protein polypeptide chain + phosphate | intracellular | 3.1.3.16 | MetaCyc_GHA5_198_MONOMER | -
MNXR61880_i | protein polypeptide chain + Arg-tRNA(Arg) <=> tRNA(Arg) + a [protein]-L-arginine | intracellular | 2.3.2.8 | MetaCyc_GHA5_166_MONOMER | -
MNXR59540_i: L-Leucyl-tRNA:protein leucyltransferase | Leu-tRNA(Leu) + protein polypeptide chain <=> L-leucyl-protein + polynucleotide | intracellular | 2.3.2.6 | MetaCyc_GHA5_401_MONOMER | -
MNXR63853_i | polynucleotide <=> tRNA containing 5,6-dihydrouridine | intracellular | - | MetaCyc_GHA5_1233_MONOMER | -
MNXR61873_i | H2O + N-substituted aminoacyl-tRNA <=> an N-substituted amino acid + polynucleotide | intracellular | 3.1.1.29 | MetaCyc_GHA5_405_MONOMER | -
MNXR62919_i | H2O + phosphatidylglycerophosphate (1-octadecenoyl(9Z), 2-palmitoyl) <=> phosphate + 1-18:1-2-16:0-phosphatidylglycerol | intracellular | 3.1.3.27 | - | -
MNXR61879_i | H(+) + CoA + N(2)-(3-carboxylatopropionyl)-L-arginine(1-) <=> L-argininium(1+) + succinyl-CoA | intracellular | 2.3.1.109 | - | -
MNXR64196_i | H2O + (S)-2,3,4,5-tetrahydrodipicolinate(2-) + succinyl-CoA <=> CoA + L-2-succinylamino-6-oxoheptanedioate(3-) | intracellular | 2.3.1.117 | MetaCyc_GHA5_1688_MONOMER | -
MNXR62606_i | H2O + Asn-tRNA(Asn) <=> 2 H(+) + L-asparagine zwitterion + tRNA(Asn) | intracellular | 3.1.1.29 | MetaCyc_GHA5_405_MONOMER | -
MNXR62026_i | (6S)-5,6,7,8-tetrahydrofolate + N-formylmethionyl-tRNA(fMet) <=> 10-formyltetrahydrofolate(2-) + L-methionyl-tRNA(fMet) | intracellular | 2.1.2.9 | MetaCyc_GHA5_1268_MONOMER | -
MNXR49336_i | peptidylproline (ω = 180) <=> peptidylproline (ω = 0) | intracellular | 5.2.1.8 | MetaCyc_GHA5_565_MONOMER or MetaCyc_GHA5_589_MONOMER or MetaCyc_GHA5_1251_MONOMER | -
MNXR20792_i | (S)-4,5-dihydroxypentane-2,3-dione <=> (2S,4S)-2-methyl-2,4-dihydroxydihydrofuran-3-one | intracellular | - | - | -
MNXR20794_i | H2O + (2S,4S)-2-methyl-2,4-dihydroxydihydrofuran-3-one <=> (2S,4S)-2-methyl-2,3,3,4-tetrahydroxytetrahydrofuran | intracellular | - | - | -
MNXR63002_i | 2-Hydroxy-2,4-pentadienoate <=> (3Z)-2-oxopent-3-enoate | intracellular | - | - | -
MNXR62124_i | (S)-4,5-dihydroxypentane-2,3-dione <=> (2R,4S)-2-methyl-2,4-dihydroxydihydrofuran-3-one | intracellular | - | - | -
MNXR62125_i | H2O + (2R,4S)-2-methyl-2,4-dihydroxydihydrofuran-3-one <=> (2R,4S)-2-methyltetrahydrofuran-2,3,3,4-tetrol | intracellular | - | - | -
MNXR20028_i | a 3'-terminal unsaturated sugar + a 5'-phosphopolynucleotide <=> a DNA containing abasic site | intracellular | 4.2.99.18 | MetaCyc_GHA5_60_MONOMER or MetaCyc_GHA5_587_MONOMER or MetaCyc_GHA5_1503_MONOMER | -
MNXR24138_i | a DNA containing a apyrimidinic site <=> a damaged DNA pyrimidine | intracellular | 4.2.99.18 | MetaCyc_GHA5_60_MONOMER or MetaCyc_GHA5_587_MONOMER or MetaCyc_GHA5_1503_MONOMER | -
MNXR63871_i | ADP + single-stranded DNA + phosphate <=> a supercoiled duplex DNA + ATP | intracellular | - | MetaCyc_GHA5_358_MONOMER or MetaCyc_GHA5_1051_MONOMER or MetaCyc_GHA5_1401_MONOMER or MetaCyc_GHA5_1518_MONOMER or MetaCyc_GHA5_1753_MONOMER | -
MNXR24194_i | a DNA segment <=> a DNA segment in reverse orientation | intracellular | 5.99.1.- | MetaCyc_GHA5_1703_MONOMER | -
BIOMASS_REACTION | glycine + L-tyrosine zwitterion + L-aspartate(1-) + L-lysinium(1+) + L-threonine zwitterion + L-isoleucine zwitterion + L-leucine zwitterion + L-valine zwitterion + L-argininium(1+) + L-asparagine zwitterion + glutamate(1-) + L-glutamine zwitterion + L-proline + L-histidine zwitterion + L-alanine zwitterion + L-serine + L-cysteine zwitterion + L-methionine zwitterion + L-phenylalanine + L-tryptophan zwitterion + AMP + GMP(3-) + CMP + UMP(2-) + dAMP + dGMP(2-) + dCMP(2-) + dTMP + glycogen + ATP => ADP + phosphate + biomass | biomass | - | - | -
MNXR20651_i | ATP + long chain polyphosphate <=> long chain polyphosphate + ADP | intracellular | 2.7.4.1 | MetaCyc_GHA5_348_MONOMER | -
MNXR19827_i | polypeptide <=> 2 polypeptide | intracellular | 3.4.11.-, 3.4.11.2, 3.4.21.- | MetaCyc_GHA5_1761_MONOMER | -